A KEGG organism pathway
Organism: Escherichia coli K-12 MDS42 (Prokaryotes > Bacteria > Enterobacteria > Escherichia)
The steps and any description are KEGG's general ones. This genome's genes are matched to them by orthology.

## Reactions
* Cyclohexane-1-carboxylate => trans-4-Hydroxycyclohexanecarboxylate. Cyclohexane-1-carboxylate + 2 Reduced ferredoxin + Oxygen + 2 H+ <=> trans-4-Hydroxycyclohexanecarboxylate + 2 Oxidized ferredoxin + H2O (R13327, EC 1.14.15.40). Catalysed by 3-phenylpropionate/trans-cinnamate dioxygenase ferredoxin reductase component: hcaD (ECMDS42_2086); ferredoxin, 2Fe-2S: fdx (ECMDS42_2069).
* 2-Hydroxy-2,4-pentadienoate => 4-Hydroxy-2-oxopentanoate. 2-Hydroxy-2,4-pentadienoate + H2O <=> 4-Hydroxy-2-oxopentanoate (R02601, EC 4.2.1.80). Catalysed by 2-keto-4-pentenoate hydratase: mhpD (ECMDS42_0272).
* 4-Hydroxy-2-oxopentanoate => Acetaldehyde + Pyruvate. Acetaldehyde + Pyruvate <=> 4-Hydroxy-2-oxopentanoate (R00750, EC 4.1.3.39). Catalysed by 4-hydroxy 2-oxovalerate aldolase: mhpE (ECMDS42_0274).
* Acetaldehyde <=> Acetyl-CoA. Acetaldehyde + CoA + NAD+ <=> Acetyl-CoA + NADH + H+ (R00228, EC 1.2.1.10). Catalysed by acetaldehyde dehydrogenase: mhpF (ECMDS42_0273).
* 3-Oxoadipyl-CoA => Succinyl-CoA + Acetyl-CoA. Succinyl-CoA + Acetyl-CoA <=> CoA + 3-Oxoadipyl-CoA (R00829, EC 2.3.1.16). Catalysed by acetyl-CoA acyltransferase: yfcY (ECMDS42_1913), fadA (ECMDS42_3283).
* 3-Hydroxypimeloyl-CoA => 3-Oxopimeloyl-CoA. 3-Hydroxypimeloyl-CoA + NAD+ <=> 3-Oxopimeloyl-CoA + NADH + H+ (R05305, EC 1.1.1.35). Catalysed by 3-hydroxyacyl-CoA dehydrogenase / enoyl-CoA hydratase / 3-hydroxybutyryl-CoA epimerase: yfcX (ECMDS42_1912); 3-hydroxyacyl-CoA dehydrogenase / enoyl-CoA hydratase / 3-hydroxybutyryl-CoA epimerase / enoyl-CoA isomerase: fadB (ECMDS42_3284).
* 3-Oxopimeloyl-CoA => Glutaryl-CoA. 3-Oxopimeloyl-CoA + CoA <=> Glutaryl-CoA + Acetyl-CoA (R05586, EC 2.3.1.16). Catalysed by acetyl-CoA acyltransferase: yfcY, fadA.
* Crotonoyl-CoA => (S)-3-Hydroxybutanoyl-CoA. (S)-3-Hydroxybutanoyl-CoA <=> Crotonoyl-CoA + H2O (R03026, EC 4.2.1.17). Catalysed by 3-hydroxyacyl-CoA dehydrogenase / enoyl-CoA hydratase / 3-hydroxybutyryl-CoA epimerase: yfcX; 3-hydroxyacyl-CoA dehydrogenase / enoyl-CoA hydratase / 3-hydroxybutyryl-CoA epimerase / enoyl-CoA isomerase: fadB.
* Acetoacetyl-CoA => Acetyl-CoA. 2 Acetyl-CoA <=> CoA + Acetoacetyl-CoA (R00238, EC 2.3.1.16, 2.3.1.9). Catalysed by acetyl-CoA C-acetyltransferase: atoB (ECMDS42_1792), yqeF (ECMDS42_2352); acetyl-CoA acyltransferase: yfcY, fadA.

The pathway described above: Benzoate degradation - Escherichia coli K-12 MDS42
KEGG pathway ecok00362
Class: Metabolism > Xenobiotics biodegradation and metabolism
